Organism: Bos taurus
Category: Metabolic
Propagated by homology from PW041472

## Description
A triglyceride (TG, triacylglycerol, TAG, or triacylglyceride) is an ester derived from glycerol and three fatty acids. Triglycerides are the main constituents of body fat in humans and other animals, as well as vegetable fat. They are also present in the blood to enable the bidirectional transference of adipose fat and blood glucose from the liver, and are a major component of human skin oils. (Wikipedia) De novo biosynthesis of triglycerides is also known as the phosphatidic acid pathway, and it is mainly associated with the liver and adipose tissue. All membrane-localized enzymes are coloured dark green in the image. First, dihydroxyacetone phosphate (or glycerone phosphate) from glycolysis is used by the cytosolic enzyme glycerol-3-phosphate dehydrogenase [NAD(+)] to synthesize sn-glycerol 3-phosphate. Second, the mitochondrial outer membrane enzyme glycerol-3-phosphate acyltransferase esterifies an acyl-group to the sn-1 position of sn-glycerol 3-phosphate to form 1-acyl-sn-glycerol 3-phosphate (lysophosphatidic acid or LPA). The next three steps are localized to the endoplasmic reticulum membrane. The enzyme 1-acyl-sn-glycerol-3-phosphate acyltransferase converts LPA into phosphatidic acid (1,2-diacyl-sn-glycerol 3-phosphate) by esterifying an acyl-group to the sn-2 position of the glycerol backbone. Next, magnesium-dependent phosphatidate phosphatase catalyzes the conversion of phosphatidic acid into diacylglycerol. Last, the enzyme diacylglycerol O-acyltransferase synthesizes triacylglycerol from diacylglycerol and a fatty acyl-CoA.

## Reactions among these elements
1. Dihydroxyacetone phosphate + NADH => Glycerol 3-phosphate + NAD; catalysed by Glycerol-3-phosphate dehydrogenase [NAD(+)], cytoplasmic (GPD1)
2. Isoeicosanoyl-CoA + Glycerol 3-phosphate => Coenzyme A + LysoPA(i-20:0/0:0); catalysed by Glycerol-3-phosphate acyltransferase (GNPAT)
3. LysoPA(i-20:0/0:0) + Isononadecanoyl-CoA => Coenzyme A + PA(i-20:0/i-19:0); catalysed by 1-Acyl-sn-glycerol-3-phosphate acyltransferase
4. PA(i-20:0/i-19:0) + Water => DG(i-20:0/i-19:0/0:0) + Phosphate; catalysed by Phosphatidate phosphatase
5. DG(i-20:0/i-19:0/0:0) + Heptadecanoyl-CoA => TG(i-20:0/i-19:0/17:0) + Coenzyme A; catalysed by Diacylglycerol O-acyltransferase

## Proteins
Glycerol-3-phosphate dehydrogenase [NAD(+)], cytoplasmic (GPD1, Q5EA88)

## Metabolites
Coenzyme A; DG(i-20:0/i-19:0/0:0); Dihydroxyacetone phosphate; Glycerol 3-phosphate; Heptadecanoyl-CoA; Hydrogen Ion; Isoeicosanoyl-CoA; Isononadecanoyl-CoA; LysoPA(i-20:0/0:0); NAD; NADH; PA(i-20:0/i-19:0); Phosphate; TG(i-20:0/i-19:0/17:0); Water

Pathway: De Novo Triacylglycerol Biosynthesis TG(i-20:0/i-19:0/17:0) (PW165934)